3,5-dichlorocatechol degradation in an organism or community that the file does not name
Subsystem of bsubtilis (hollowjellyfish0405/GEM-Analysis-gapseq-AlphaGEM-Zebrafish), a genome-scale metabolic model of an organism or community that the file does not name. It holds 3 reactions and 9 genes.

1. 3-oxoadipate:NAD+ oxidoreductase, EC 1.3.1.32
   H+ + NADH + Maleylacetate -> NAD + 3-Oxoadipate  (cytosol)
   Genes: sp_O06478_O06478 or sp_O34660_O34660 or sp_P39634_P39634 or sp_P42236_P42236 or sp_P42412_P42412 or sp_P71016_P71016 or sp_P94358_P94358 or sp_P94391_P94391 or sp_P94428_P94428
   KEGG R02988; MetaNetX MNXR107871

2. 3-oxoadipate:NADP+ oxidoreductase, EC 1.3.1.32
   H+ + NADPH + Maleylacetate -> NADP + 3-Oxoadipate  (cytosol)
   Genes: sp_O06478_O06478 or sp_O34660_O34660 or sp_P39634_P39634 or sp_P42236_P42236 or sp_P42412_P42412 or sp_P71016_P71016 or sp_P94358_P94358 or sp_P94391_P94391 or sp_P94428_P94428
   KEGG R02989; MetaNetX MNXR107872

3. maleylacetate reductase, EC 1.3.1.32
   H+ + NADH + 5-Methylmaleylacetate -> NAD + 2-Methyl-3-oxoadipate  (cytosol)
   Genes: sp_O06478_O06478 or sp_O34660_O34660 or sp_P39634_P39634 or sp_P42236_P42236 or sp_P42412_P42412 or sp_P71016_P71016 or sp_P94358_P94358 or sp_P94391_P94391 or sp_P94428_P94428